Cardiolipin Biosynthesis CL(15:0/i-15:0/16:0/i-24:0) (SMP0222875, PW224568)

Organism: Homo sapiens
Category: Metabolite Pathway / Metabolic

Summary
Cardiolipin (CL) is an important component of the inner mitochondrial membrane where it constitutes about 20% of the total lipid composition. It is essential for the optimal function of numerous enzymes that are involved in mitochondrial energy metabolism (Wikipedia). Cardiolipin biosynthesis occurs mainly in the mitochondria, but there also exists an alternative synthesis route for CDP-diacylglycerol that takes place in the endoplasmic reticulum. This second route may supplement this pathway. All membrane-localized enzymes are coloured dark green in the image. First, dihydroxyacetone phosphate (or glycerone phosphate) from glycolysis is used by the cytosolic enzyme glycerol-3-phosphate dehydrogenase [NAD(+)] to synthesize sn-glycerol 3-phosphate. Second, the mitochondrial outer membrane enzyme glycerol-3-phosphate acyltransferase esterifies an acyl-group to the sn-1 position of sn-glycerol 3-phosphate to form 1-acyl-sn-glycerol 3-phosphate (lysophosphatidic acid or LPA). Third, the enzyme 1-acyl-sn-glycerol-3-phosphate acyltransferase converts LPA into phosphatidic acid (PA or 1,2-diacyl-sn-glycerol 3-phosphate) by esterifying an acyl-group to the sn-2 position of the glycerol backbone. PA is then transferred to the inner mitochondrial membrane to continue cardiolipin synthesis. Fourth, magnesium-dependent phosphatidate cytidylyltransferase catalyzes the conversion of PA into CDP-diacylglycerol. Fifth, CDP-diacylglycerol--glycerol-3-phosphate 3-phosphatidyltransferase synthesizes phosphatidylglycerophosphate (PGP). Sixth, phosphatidylglycerophosphatase and protein-tyrosine phosphatase dephosphorylates PGP to form phosphatidylglycerol (PG). Last, cardiolipin synthase catalyzes the synthesis of cardiolipin by transferring a phosphatidyl group from a second CDP-diacylglycerol to PG. It requires a divalent metal cation cofactor.

Reactions among these elements
1. Dihydroxyacetone phosphate + NADH => Glycerol 3-phosphate + NAD; enzyme: Glycerol-3-phosphate dehydrogenase [NAD(+)], cytoplasmic (GPD1)
2. CDP-DG(15:0/15:0) + Glycerol 3-phosphate => PGP(15:0/15:0) + Cytidine monophosphate; enzyme: CDP-diacylglycerol--glycerol-3-phosphate 3-phosphatidyltransferase, mitochondrial

Proteins
Glycerol-3-phosphate dehydrogenase [NAD(+)], cytoplasmic (GPD1, P21695); 1-Acyl-sn-glycerol-3-phosphate acyltransferase epsilon (AGPAT5, Q9NUQ2); Phosphatidate cytidylyltransferase 2 (CDS2, O95674); CDP-diacylglycerol--glycerol-3-phosphate 3-phosphatidyltransferase, mitochondrial (PGS1, Q32NB8); Phosphatidylglycerophosphatase and protein-tyrosine phosphatase 1 (PTPMT1, Q8WUK0); Cardiolipin synthase (CRLS1, Q9UJA2); Glycerol-3-phosphate acyltransferase

Genes in the diagram
GPAM

Metabolites
CDP-DG(15:0/15:0); Coenzyme A; Cytidine monophosphate; Cytidine triphosphate; Dihydroxyacetone phosphate; Glycerol 3-phosphate; Hydrogen Ion; LysoPA(15:0/0:0); NAD; NADH; Oleoyl-CoA; PA(15:0/15:0); PG(16:0/16:0); PGP(15:0/15:0); Phosphate; Pyrophosphate; Tetradecanoyl-CoA ; Water

References
PMID 16678169, PMID 21173190, PMID 22409430, PMID 16460752, PMID 24549054, PMID 7772607, PMID 14702039, PMID 17974005